# Benzoate degradation - Pontibacillus sp. ALD_SL1
KEGG pathway pona00362
Organism: Pontibacillus sp. ALD_SL1 (Prokaryotes > Bacteria > Bacilli > Pontibacillus)
Projected from a reference pathway through KEGG orthologs, so not all of it need apply to this organism.
Only part of this genome's gene assignments is listed here.
Class: Metabolism > Xenobiotics biodegradation and metabolism

[Reactions]
Crotonoyl-CoA => (S)-3-Hydroxybutanoyl-CoA. (S)-3-Hydroxybutanoyl-CoA <=> Crotonoyl-CoA + H2O (R03026, EC 4.2.1.17). Catalysed by enoyl-CoA hydratase: IMZ31_13900.
(S)-3-Hydroxybutanoyl-CoA => Acetoacetyl-CoA. (S)-3-Hydroxybutanoyl-CoA + NADP+ <=> Acetoacetyl-CoA + NADPH + H+ (R01976, EC 1.1.1.157). Catalysed by 3-hydroxybutyryl-CoA dehydrogenase: IMZ31_17705.
Acetoacetyl-CoA => Acetyl-CoA. 2 Acetyl-CoA <=> CoA + Acetoacetyl-CoA (R00238, EC 2.3.1.9). Catalysed by acetyl-CoA C-acetyltransferase: IMZ31_17710.
